Nucleotide interconversion in an organism or community that the file does not name
Subsystem of Pseudomonas_E_yamanorum_MAG_02_testmultiplegenomes (TheMEMOLab/SalmonMicrobialGenomeAtlas_SMGA), a genome-scale metabolic model of an organism or community that the file does not name. It holds 59 reactions and 39 genes.

- AMP + ATP <-> 2 ADP in the cytosol. Adenylate Kinase (EC 2.7.4.3), encoded by Pseudomonas_E_yamanorum_MAG_02__testmultiplegenomes.RAST.CDS.4344 or Pseudomonas_E_yamanorum_MAG_02__testmultiplegenomes.RAST.CDS.2530.
- AMP + triphosphate(5-) <-> ADP + Diphosphate in the cytosol. adenylate kinase (Inorganic triphosphate) (EC 2.7.4.3), encoded by Pseudomonas_E_yamanorum_MAG_02__testmultiplegenomes.RAST.CDS.2530 or Pseudomonas_E_yamanorum_MAG_02__testmultiplegenomes.RAST.CDS.4344.
- L-aspartate + GTP + IMP -> N6-(1,2-Dicarboxyethyl)-AMP + GDP + 2 H+ + phosphate in the cytosol. Adenylosuccinate Synthase (EC 6.3.4.4), encoded by Pseudomonas_E_yamanorum_MAG_02__testmultiplegenomes.RAST.CDS.4694.
- AMP + H2O -> Adenine + alpha-D-Ribose 5-phosphate in the cytosol. AMP nucleosidase (EC 3.2.2.4), encoded by Pseudomonas_E_yamanorum_MAG_02__testmultiplegenomes.RAST.CDS.3328.
- P(1),P(4)-bis(5-adenosyl) tetraphosphate(4-) + H2O -> 2 ADP + 2 H+ in the cytosol. Ap4A hydrolase (EC 3.6.1.41), encoded by Pseudomonas_E_yamanorum_MAG_02__testmultiplegenomes.RAST.CDS.107.
- H2O + adenosine 3,5-bismonophosphate(4-) -> AMP + phosphate in the cytosol. 3, 5-Bisphosphate Nucleotidase (EC 3.1.3.7, 3.1.3.97), encoded by Pseudomonas_E_yamanorum_MAG_02__testmultiplegenomes.RAST.CDS.3902.
- CDP + H2O <-> CMP + H+ + phosphate in the cytosol. CDP diphosphohydrolase, encoded by Pseudomonas_E_yamanorum_MAG_02__testmultiplegenomes.RAST.CDS.1231.
- CMP + H2O -> cytosine + alpha-D-Ribose 5-phosphate in the cytosol. CMP nucleosidase (EC 3.2.2.10), encoded by Pseudomonas_E_yamanorum_MAG_02__testmultiplegenomes.RAST.CDS.4670.
- P1,P4-Bis(5-guanosyl) tetraphosphate + H2O -> 2 GDP + 2 H+ in the cytosol. Gp4G hydrolase, encoded by Pseudomonas_E_yamanorum_MAG_02__testmultiplegenomes.RAST.CDS.107.
- H2O + IMP + NAD+ -> H+ + NADH + Xanthosine 5-phosphate in the cytosol. IMP Dehydrogenase (EC 1.1.1.205), encoded by Pseudomonas_E_yamanorum_MAG_02__testmultiplegenomes.RAST.CDS.5120.
- ATP + L-glutamine + H2O + Xanthosine 5-phosphate -> AMP + L-glutamate + GMP + 2 H+ + Diphosphate in the cytosol. GMP Synthase (EC 6.3.5.2), encoded by Pseudomonas_E_yamanorum_MAG_02__testmultiplegenomes.RAST.CDS.5119 or Pseudomonas_E_yamanorum_MAG_02__testmultiplegenomes.RAST.CDS.5119.
- ATP + GMP <-> ADP + GDP in the cytosol. Guanylate Kinase (GMP:ATP) (EC 2.7.4.8), encoded by Pseudomonas_E_yamanorum_MAG_02__testmultiplegenomes.RAST.CDS.146.
- dATP + GMP <-> dADP + GDP in the cytosol. guanylate kinase (GMPdATP) (EC 2.7.4.8), encoded by Pseudomonas_E_yamanorum_MAG_02__testmultiplegenomes.RAST.CDS.146.
- ATP + dADP <-> ADP + dATP in the cytosol. Nucleoside-Diphosphate Kinase (ATP:dADP) (EC 2.7.4.6), encoded by Pseudomonas_E_yamanorum_MAG_02__testmultiplegenomes.RAST.CDS.174.
- ATP + dAMP(2-) <-> ADP + dADP in the cytosol. ATP:AMP Phosphotransferase Ec:2.7.4.11, encoded by Pseudomonas_E_yamanorum_MAG_02__testmultiplegenomes.RAST.CDS.2530 or Pseudomonas_E_yamanorum_MAG_02__testmultiplegenomes.RAST.CDS.4344.
- GMP + H2O -> Guanosine + phosphate in the cytosol. 5-Nucleotidase (GMP) (EC 3.1.3.5), encoded by Pseudomonas_E_yamanorum_MAG_02__testmultiplegenomes.RAST.CDS.4962 or Pseudomonas_E_yamanorum_MAG_02__testmultiplegenomes.RAST.CDS.2823 or Pseudomonas_E_yamanorum_MAG_02__testmultiplegenomes.RAST.CDS.4962.
- Guanosine + H2O -> Guanine + D-ribose in the cytosol. Guanosine ribohydrolase (EC 3.2.2.1, 3.2.2.8), encoded by Pseudomonas_E_yamanorum_MAG_02__testmultiplegenomes.RAST.CDS.3711.
- H2O + Xanthosine 5-phosphate -> phosphate + xanthosine in the cytosol. 5-Nucleotidase (XMP) (EC 3.1.3.5), encoded by Pseudomonas_E_yamanorum_MAG_02__testmultiplegenomes.RAST.CDS.4962 or Pseudomonas_E_yamanorum_MAG_02__testmultiplegenomes.RAST.CDS.2823 or Pseudomonas_E_yamanorum_MAG_02__testmultiplegenomes.RAST.CDS.4962.
- H2O + xanthosine -> D-ribose + Xanthine in the cytosol. Xanthosine hydrolase (EC 3.2.2.1), encoded by Pseudomonas_E_yamanorum_MAG_02__testmultiplegenomes.RAST.CDS.3711.
- H2O + Inosine -> Hypoxanthine + D-ribose in the cytosol. Inosine hydrolase (EC 3.2.2.1, 3.2.2.2, 3.2.2.8), encoded by Pseudomonas_E_yamanorum_MAG_02__testmultiplegenomes.RAST.CDS.3711.
- H2O + Hypoxanthine + NAD+ -> H+ + NADH + Xanthine in the cytosol. hypoxanthine dehydrogenase (EC 1.17.1.4), encoded by (Pseudomonas_E_yamanorum_MAG_02__testmultiplegenomes.RAST.CDS.2605 or Pseudomonas_E_yamanorum_MAG_02__testmultiplegenomes.RAST.CDS.1365) or Pseudomonas_E_yamanorum_MAG_02__testmultiplegenomes.RAST.CDS.1366 or Pseudomonas_E_yamanorum_MAG_02__testmultiplegenomes.RAST.CDS.1366.
- H2O + UDP -> H+ + phosphate + UMP in the cytosol. UDP diphosphohydrolase, irreversible, encoded by Pseudomonas_E_yamanorum_MAG_02__testmultiplegenomes.RAST.CDS.1231.
- ATP + UMP <-> ADP + UDP in the cytosol. UMP Kinase (EC 2.7.4.14, 2.7.4.22, 2.7.4.4), encoded by Pseudomonas_E_yamanorum_MAG_02__testmultiplegenomes.RAST.CDS.4990.
- ATP + GDP <-> ADP + GTP in the cytosol. Nucleoside-Diphosphate Kinase (ATP:GDP) (EC 2.7.4.6), encoded by Pseudomonas_E_yamanorum_MAG_02__testmultiplegenomes.RAST.CDS.174.
- ATP + dIDP <-> ADP + dITP(4-) in the cytosol. Nucleoside-Diphosphate Kinase (ATP:DIDP) (EC 2.7.4.6), encoded by Pseudomonas_E_yamanorum_MAG_02__testmultiplegenomes.RAST.CDS.174.
- ATP + UDP <-> ADP + UTP in the cytosol. Nucleoside-Diphosphate Kinase (ATP:UDP) (EC 2.7.4.6), encoded by Pseudomonas_E_yamanorum_MAG_02__testmultiplegenomes.RAST.CDS.174.
- ATP + Ammonium + UTP -> ADP + CTP + 2 H+ + phosphate in the cytosol. CTP Synthase (NH3) (EC 6.3.4.2), encoded by Pseudomonas_E_yamanorum_MAG_02__testmultiplegenomes.RAST.CDS.4973.
- CTP + H2O + H+ -> Ammonium + UTP in the cytosol. dCTP deaminase (EC 3.5.4.13), encoded by Pseudomonas_E_yamanorum_MAG_02__testmultiplegenomes.RAST.CDS.4957.
- H2O + UTP -> H+ + Diphosphate + UMP in the cytosol. Nucleoside triphosphate pyrophosphorylase (utp) (EC 3.6.1.8, 3.6.1.9), encoded by Pseudomonas_E_yamanorum_MAG_02__testmultiplegenomes.RAST.CDS.151.
- ATP + CDP <-> ADP + CTP in the cytosol. Nucleoside-Diphosphate Kinase (ATP:CDP) (EC 2.7.4.6), encoded by Pseudomonas_E_yamanorum_MAG_02__testmultiplegenomes.RAST.CDS.174.
- CTP + H2O -> CMP + H+ + Diphosphate in the cytosol. Nucleoside triphosphate pyrophosphorylase (ctp) (EC 3.6.1.65, 3.6.1.8, 3.6.1.9), encoded by Pseudomonas_E_yamanorum_MAG_02__testmultiplegenomes.RAST.CDS.151.
- ATP + IDP(3-) <-> ADP + ITP(3-) in the cytosol. Nucleoside-Diphosphate Kinase (ATP:IDP) (EC 2.7.4.6), encoded by Pseudomonas_E_yamanorum_MAG_02__testmultiplegenomes.RAST.CDS.174.
- dAMP(2-) + H2O -> 2-deoxyadenosine + phosphate in the cytosol. 5-Nucleotidase (dAMP) (EC 3.1.3.5, 3.1.3.89), encoded by Pseudomonas_E_yamanorum_MAG_02__testmultiplegenomes.RAST.CDS.2823 or Pseudomonas_E_yamanorum_MAG_02__testmultiplegenomes.RAST.CDS.4962 or Pseudomonas_E_yamanorum_MAG_02__testmultiplegenomes.RAST.CDS.4962.
- 2-deoxyadenosine + H2O + H+ -> Deoxyinosine + Ammonium in the cytosol. Deoxyadenosine Deaminase (EC 3.5.4.4), encoded by Pseudomonas_E_yamanorum_MAG_02__testmultiplegenomes.RAST.CDS.922.
- AMP + H2O -> Adenosine + phosphate in the cytosol. 5-Nucleotidase (AMP) (EC 3.1.3.5), encoded by Pseudomonas_E_yamanorum_MAG_02__testmultiplegenomes.RAST.CDS.3904 or Pseudomonas_E_yamanorum_MAG_02__testmultiplegenomes.RAST.CDS.4962 or Pseudomonas_E_yamanorum_MAG_02__testmultiplegenomes.RAST.CDS.2823.
- GTP + H2O -> GDP + H+ + phosphate in the cytosol. nucleoside-triphosphatase (GTP) (EC 3.6.1.15, 3.6.1.5, 3.6.5.1), encoded by Pseudomonas_E_yamanorum_MAG_02__testmultiplegenomes.RAST.CDS.166.
- ATP + H2O -> AMP + H+ + Diphosphate in the cytosol. Nucleoside triphosphate pyrophosphorylase (atp) (EC 3.6.1.8, 3.6.1.9), encoded by Pseudomonas_E_yamanorum_MAG_02__testmultiplegenomes.RAST.CDS.151 or Pseudomonas_E_yamanorum_MAG_02__testmultiplegenomes.RAST.CDS.4173.
- 3,5-cyclic AMP(1-) + H2O -> AMP + H+ in the cytosol. 3, 5-Cyclic-Nucleotide Phosphodiesterase (EC 3.1.4.17, 3.1.4.53), encoded by Pseudomonas_E_yamanorum_MAG_02__testmultiplegenomes.RAST.CDS.1320 or Pseudomonas_E_yamanorum_MAG_02__testmultiplegenomes.RAST.CDS.3115.
- H2O + Guanosine 3,5-bis(diphosphate) -> GDP + Diphosphate in the cytosol. guanosine-3,5-bis(diphosphate) 3-diphosphatase (EC 3.1.7.2), encoded by Pseudomonas_E_yamanorum_MAG_02__testmultiplegenomes.RAST.CDS.144.
- ADP + Reduced thioredoxin -> dADP + H2O + Oxidized thioredoxin in the cytosol. Ribonucleoside-Diphosphate Reductase (ADP) (EC 1.17.4.1), encoded by Pseudomonas_E_yamanorum_MAG_02__testmultiplegenomes.RAST.CDS.2399 or Pseudomonas_E_yamanorum_MAG_02__testmultiplegenomes.RAST.CDS.2858.
- GDP + Reduced thioredoxin -> dGDP + H2O + Oxidized thioredoxin in the cytosol. Ribonucleoside-Diphosphate Reductase (GDP) (EC 1.17.4.1), encoded by (Pseudomonas_E_yamanorum_MAG_02__testmultiplegenomes.RAST.CDS.1067 or Pseudomonas_E_yamanorum_MAG_02__testmultiplegenomes.RAST.CDS.1585) or Pseudomonas_E_yamanorum_MAG_02__testmultiplegenomes.RAST.CDS.2399 or Pseudomonas_E_yamanorum_MAG_02__testmultiplegenomes.RAST.CDS.2858.
- ATP + dGMP <-> ADP + dGDP in the cytosol. Deoxyguanylate Kinase (dGMP:ATP) (EC 2.7.4.12, 2.7.4.13, 2.7.4.8), encoded by Pseudomonas_E_yamanorum_MAG_02__testmultiplegenomes.RAST.CDS.146.
- ATP + dGDP <-> ADP + dGTP in the cytosol. Nucleoside-Diphosphate Kinase (ATP:dGDP) (EC 2.7.4.6), encoded by Pseudomonas_E_yamanorum_MAG_02__testmultiplegenomes.RAST.CDS.174.
- dGTP + H2O -> dGMP + H+ + Diphosphate in the cytosol. Nucleoside triphosphate pyrophosphorylase (dgtp) (EC 3.6.1.-, 3.6.1.19, 3.6.1.9), encoded by Pseudomonas_E_yamanorum_MAG_02__testmultiplegenomes.RAST.CDS.151.
- dGMP + H2O -> Deoxyguanosine + phosphate in the cytosol. 5-Nucleotidase (dGMP) (EC 3.1.3.5, 3.1.3.89), encoded by Pseudomonas_E_yamanorum_MAG_02__testmultiplegenomes.RAST.CDS.4962 or Pseudomonas_E_yamanorum_MAG_02__testmultiplegenomes.RAST.CDS.4962 or Pseudomonas_E_yamanorum_MAG_02__testmultiplegenomes.RAST.CDS.2823.
- GDP + glutaredoxin (reduced) -> dGDP + glutaredoxin (oxidized) + H2O in the cytosol. ribonucleoside-diphosphate reductase (GDP) (glutaredoxin), encoded by Pseudomonas_E_yamanorum_MAG_02__testmultiplegenomes.RAST.CDS.2975.
- CDP + Reduced thioredoxin -> dCDP + H2O + Oxidized thioredoxin in the cytosol. Ribonucleoside-Diphosphate Reductase (CDP) (EC 1.17.4.1), encoded by Pseudomonas_E_yamanorum_MAG_02__testmultiplegenomes.RAST.CDS.2399 or Pseudomonas_E_yamanorum_MAG_02__testmultiplegenomes.RAST.CDS.2858.
- ATP + dCDP <-> ADP + dCTP in the cytosol. Nucleoside-Diphosphate Kinase (ATP:dCDP) (EC 2.7.4.6), encoded by Pseudomonas_E_yamanorum_MAG_02__testmultiplegenomes.RAST.CDS.174.
- dCTP + H2O + H+ -> dUTP + Ammonium in the cytosol. dCTP deaminase (EC 3.5.4.13), encoded by Pseudomonas_E_yamanorum_MAG_02__testmultiplegenomes.RAST.CDS.4957.
- ATP + dUDP <-> ADP + dUTP in the cytosol. Nucleoside-Diphosphate Kinase (ATP:dUDP) (EC 2.7.4.6), encoded by Pseudomonas_E_yamanorum_MAG_02__testmultiplegenomes.RAST.CDS.174.
- Reduced thioredoxin + UDP -> dUDP + H2O + Oxidized thioredoxin in the cytosol. Ribonucleoside-Diphosphate Reductase (UDP) (EC 1.17.4.1), encoded by Pseudomonas_E_yamanorum_MAG_02__testmultiplegenomes.RAST.CDS.2399 or Pseudomonas_E_yamanorum_MAG_02__testmultiplegenomes.RAST.CDS.2858.
- ATP + dUMP <-> ADP + dUDP in the cytosol. ATP:dUMP Phosphotransferase, encoded by Pseudomonas_E_yamanorum_MAG_02__testmultiplegenomes.RAST.CDS.5087.
- glutaredoxin (reduced) + UDP -> dUDP + glutaredoxin (oxidized) + H2O in the cytosol. ribonucleoside-diphosphate reductase (UDP) (glutaredoxin), encoded by Pseudomonas_E_yamanorum_MAG_02__testmultiplegenomes.RAST.CDS.2975.
- ATP + H+ + sulfate -> 5-adenylyl sulfate(2-) + Diphosphate in the cytosol. Sulfate Adenylyltransferase (EC 2.7.7.4), encoded by Pseudomonas_E_yamanorum_MAG_02__testmultiplegenomes.RAST.CDS.1735 or (Pseudomonas_E_yamanorum_MAG_02__testmultiplegenomes.RAST.CDS.1734 or Pseudomonas_E_yamanorum_MAG_02__testmultiplegenomes.RAST.CDS.344).
- 5-adenylyl sulfate(2-) + ATP -> ADP + H+ + Phosphoadenosine phosphosulfate in the cytosol. Adenylyl-Sulfate Kinase (EC 2.7.1.25), encoded by Pseudomonas_E_yamanorum_MAG_02__testmultiplegenomes.RAST.CDS.1734 or Pseudomonas_E_yamanorum_MAG_02__testmultiplegenomes.RAST.CDS.344.
- dUMP + 5,10-Methylenetetrahydrofolate -> 7,8-Dihydrofolate + dTMP in the cytosol. Thymidylate Synthase (EC 2.1.1.45), encoded by Pseudomonas_E_yamanorum_MAG_02__testmultiplegenomes.RAST.CDS.3848.
- ATP + dTMP -> ADP + dTDP in the cytosol. DTMP Kinase (EC 2.7.4.12, 2.7.4.13, 2.7.4.9), encoded by Pseudomonas_E_yamanorum_MAG_02__testmultiplegenomes.RAST.CDS.5087.
- ATP + dTDP <-> ADP + dTTP in the cytosol. Nucleoside-Diphosphate Kinase (ATP:dTDP) (EC 2.7.4.6), encoded by Pseudomonas_E_yamanorum_MAG_02__testmultiplegenomes.RAST.CDS.174.
- dTTP + H2O -> dTMP + H+ + Diphosphate in the cytosol. Nucleoside triphosphate pyrophosphorylase (dttp) (EC 3.6.1.19, 3.6.1.9), encoded by Pseudomonas_E_yamanorum_MAG_02__testmultiplegenomes.RAST.CDS.151.

Genes: Pseudomonas_E_yamanorum_MAG_02__testmultiplegenomes.RAST.CDS.4344, Pseudomonas_E_yamanorum_MAG_02__testmultiplegenomes.RAST.CDS.2530, Pseudomonas_E_yamanorum_MAG_02__testmultiplegenomes.RAST.CDS.1734, Pseudomonas_E_yamanorum_MAG_02__testmultiplegenomes.RAST.CDS.344, Pseudomonas_E_yamanorum_MAG_02__testmultiplegenomes.RAST.CDS.4694, Pseudomonas_E_yamanorum_MAG_02__testmultiplegenomes.RAST.CDS.3328, Pseudomonas_E_yamanorum_MAG_02__testmultiplegenomes.RAST.CDS.107, Pseudomonas_E_yamanorum_MAG_02__testmultiplegenomes.RAST.CDS.3902, Pseudomonas_E_yamanorum_MAG_02__testmultiplegenomes.RAST.CDS.1231, Pseudomonas_E_yamanorum_MAG_02__testmultiplegenomes.RAST.CDS.4670, Pseudomonas_E_yamanorum_MAG_02__testmultiplegenomes.RAST.CDS.4973, Pseudomonas_E_yamanorum_MAG_02__testmultiplegenomes.RAST.CDS.922, Pseudomonas_E_yamanorum_MAG_02__testmultiplegenomes.RAST.CDS.4957, Pseudomonas_E_yamanorum_MAG_02__testmultiplegenomes.RAST.CDS.146, Pseudomonas_E_yamanorum_MAG_02__testmultiplegenomes.RAST.CDS.5087, Pseudomonas_E_yamanorum_MAG_02__testmultiplegenomes.RAST.CDS.5119, Pseudomonas_E_yamanorum_MAG_02__testmultiplegenomes.RAST.CDS.3711, Pseudomonas_E_yamanorum_MAG_02__testmultiplegenomes.RAST.CDS.2605, Pseudomonas_E_yamanorum_MAG_02__testmultiplegenomes.RAST.CDS.1365, Pseudomonas_E_yamanorum_MAG_02__testmultiplegenomes.RAST.CDS.1366, Pseudomonas_E_yamanorum_MAG_02__testmultiplegenomes.RAST.CDS.5120, Pseudomonas_E_yamanorum_MAG_02__testmultiplegenomes.RAST.CDS.174, Pseudomonas_E_yamanorum_MAG_02__testmultiplegenomes.RAST.CDS.4962, Pseudomonas_E_yamanorum_MAG_02__testmultiplegenomes.RAST.CDS.2823, Pseudomonas_E_yamanorum_MAG_02__testmultiplegenomes.RAST.CDS.3904, Pseudomonas_E_yamanorum_MAG_02__testmultiplegenomes.RAST.CDS.166, Pseudomonas_E_yamanorum_MAG_02__testmultiplegenomes.RAST.CDS.151, Pseudomonas_E_yamanorum_MAG_02__testmultiplegenomes.RAST.CDS.4173, Pseudomonas_E_yamanorum_MAG_02__testmultiplegenomes.RAST.CDS.1320, Pseudomonas_E_yamanorum_MAG_02__testmultiplegenomes.RAST.CDS.3115, Pseudomonas_E_yamanorum_MAG_02__testmultiplegenomes.RAST.CDS.144, Pseudomonas_E_yamanorum_MAG_02__testmultiplegenomes.RAST.CDS.2399, Pseudomonas_E_yamanorum_MAG_02__testmultiplegenomes.RAST.CDS.2858, Pseudomonas_E_yamanorum_MAG_02__testmultiplegenomes.RAST.CDS.1067, Pseudomonas_E_yamanorum_MAG_02__testmultiplegenomes.RAST.CDS.1585, Pseudomonas_E_yamanorum_MAG_02__testmultiplegenomes.RAST.CDS.2975, Pseudomonas_E_yamanorum_MAG_02__testmultiplegenomes.RAST.CDS.1735, Pseudomonas_E_yamanorum_MAG_02__testmultiplegenomes.RAST.CDS.3848, Pseudomonas_E_yamanorum_MAG_02__testmultiplegenomes.RAST.CDS.4990